Methane metabolism in Helicobacter cinaedi CCUG 18818 = ATCC BAA-847
Subsystem of 1206745.3 (emmamglass/PATHGENN), a genome-scale metabolic model of Helicobacter cinaedi CCUG 18818 = ATCC BAA-847. It holds 6 reactions and 6 genes.
The model file names no subsystems; reactions are grouped by the subsystem or pathway that their identifiers have in BiGG, VMH, KEGG or MetaCyc, so a group may be only a fragment of its pathway.
Identifiers like hcb:HCBAA847_1121 are KEGG genes, often of other species, which seem to stand in for this genome's matching genes.

reaction | equation | compartment | EC | gene rule | PMID
5,10-methylenetetrahydromethanopterin:glycine hydroxymethyltransferase | H4MPT + L-Serine <-> 5,10-Methylenetetrahydromethanopterin + H2O + Glycine | cytosol | 2.1.2.-, 2.1.2.1 | hcb:HCBAA847_1121 | -
Hydrogen:Coenzyme F420 Oxidoreductase | Coenzyme F420 + H+ + H2 <-> Reduced coenzyme F420 | cytosol | 1.12.98.1 | mok:Metok_0179 | -
Fructose-Bisphosphate Aldolase, Putative | Glycerone-phosphate + Glyceraldehyde3-phosphate <-> D-fructose-1,6-bisphosphate | cytosol | 4.1.2.13 | hcb:HCBAA847_0736 | -
Fructose-1,6-Bisphosphatase, Putative / D-Fructose-1,6-Bisphosphate 1-Phosphohydrolase, Putative / Fbpase, Putative | H2O + D-fructose-1,6-bisphosphate <-> Phosphate + D-fructose-6-phosphate | cytosol | 3.1.3.11 | hcb:HCBAA847_0446 | -
Formate dehydrogenase (NADP+) | NADP + Formate -> NADPH + CO2 | cytosol | 1.17.1.10, 1.2.1.43 | gem:GM21_0673 | -
carbon-monoxide,water:ferredoxin oxidoreductase | CO2 + 3 H+ + Reducedferredoxin <-> H2O + CO + Oxidizedferredoxin | cytosol | 1.2.7.4 | byl:A4V09_14840 | -